Lactobacillus salivarius strain DSM 20554 (Tjmoutinho/Lactobacillus): D-Glutamine and D-glutamate metabolism
Organism: Ligilactobacillus salivarius
3 reactions and 3 genes.
The model file names no subsystems; reactions are grouped by the subsystem or pathway that their identifiers have in BiGG, VMH, KEGG or MetaCyc, so a group may be only a fragment of its pathway.

reaction | equation | compartment | EC | gene rule | PMID
rxn00193_c: glutamate racemase | L-Glutamate <=> D-Glutamate | cytosol | 5.1.1.3 | 1624__SBML_DOT:SBML_DOT__peg_._1840 or 1624__SBML_DOT:SBML_DOT__peg_._1861 | -
rxn02008_c: UDP-N-acetylmuramoyl-L-alanine:D-glutamate ligase(ADP-forming) | ATP + D-Glutamate + UDP-N-acetylmuramoyl-L-alanine => ADP + Phosphate + H+ + UDP-N-acetylmuramoyl-L-alanyl-D-glutamate | cytosol | 6.3.2.9 | 1624__SBML_DOT:SBML_DOT__peg_._93 | -
rxn02286_c: UDP-N-acetylmuramate:L-alanine ligase (ADP-forming) | ATP + L-Alanine + UDP-MurNAc => ADP + Phosphate + H+ + UDP-N-acetylmuramoyl-L-alanine | cytosol | 6.3.2.8 | - | -